One subsystem of P1_C1 (Mvgnu/glyclact), a genome-scale metabolic model of an organism or community that the file does not name: 7 reactions and 14 genes.
The model file names no subsystems; reactions are grouped by the subsystem or pathway that their identifiers have in BiGG, VMH, KEGG or MetaCyc, so a group may be only a fragment of its pathway.

- Aminoacetone + H2O + O2 -> Hydrogen peroxide + Methylglyoxal + Ammonium in the cytosol. Aminoacetone:oxygen oxidoreductase(deaminating)(flavin-containing) (EC 1.4.3.21, 1.4.3.4, 1.4.3.6), no gene assigned.
- H+ + Methylglyoxal + NADPH -> Acetol cytosol + NADP+ in the cytosol. Aldose reductase (methylglyoxal) (EC 1.1.1.-), encoded by PJILOCCA_00296 or PJILOCCA_01416 or PJILOCCA_02272 or PJILOCCA_02629 or PJILOCCA_02945 or PJILOCCA_02955 or PJILOCCA_03873.
- H+ + Methylglyoxal + NADH -> D-Lactaldehyde + NAD+ in the cytosol. D-Lactaldehyde:NAD+ 1-oxidoreductase (EC 1.1.1.78, 1.1.1.79), encoded by PJILOCCA_04288.
- H+ + D-Lactaldehyde + NADH <-> (R)-Propane-1,2-diol + NAD+ in the cytosol. Lacaldehyde reductase (R-propane-1,2-diol forming) (EC 1.1.1.77), encoded by PJILOCCA_04036.
- Reduced glutathione + Methylglyoxal -> (R)-S-Lactoylglutathione in the cytosol. Lactoylglutathione lyase (EC 4.4.1.5), encoded by PJILOCCA_00023 or PJILOCCA_03440.
- H2O + (R)-S-Lactoylglutathione -> Reduced glutathione + H+ + D-Lactate in the cytosol. Hydroxyacylglutathione hydrolase (EC 3.1.2.6), encoded by PJILOCCA_00598 or PJILOCCA_01410.
- Dihydroxyacetone phosphate -> Methylglyoxal + Phosphate in the cytosol. Methylglyoxal synthase (EC 4.2.3.3), encoded by PJILOCCA_00553 (can also be spontaneous).

Genes: PJILOCCA_00296, PJILOCCA_01416, PJILOCCA_02272, PJILOCCA_02629, PJILOCCA_02945, PJILOCCA_02955, PJILOCCA_03873, PJILOCCA_00598, PJILOCCA_01410, PJILOCCA_04288, PJILOCCA_04036, PJILOCCA_00023, PJILOCCA_03440, PJILOCCA_00553

Subsystem: Methylglyoxal Metabolism